# Virion - Ebolavirus, Lyssavirus and Morbillivirus - Pteropus vampyrus (Indian flying fox)
KEGG pathway pgig03265
Organism: Pteropus vampyrus (Indian flying fox) (Eukaryotes > Animals > Mammals > Chiroptera)
Projected from a reference pathway through KEGG orthologs, so not all of it need apply to this organism.
Class: Genetic Information Processing > Information processing in viruses

## Genes
- NGFR (120588929): tumor necrosis factor receptor superfamily member 16 [K02583]
- 120589494: membrane cofactor protein-like isoform X1 [K04007]
- 120594111: membrane cofactor protein-like [K04007]
- 120608470: C4b-binding protein alpha chain-like [K04007]
- CD46 (120608471): membrane cofactor protein isoform X1 [K04007]
- 120608473: membrane cofactor protein-like isoform X1 [K04007]
- 120613807: membrane cofactor protein-like isoform X1 [K04007]
- CHRNA1 (120596798): acetylcholine receptor subunit alpha [K04803]
- NCAM2 (120598556): neural cell adhesion molecule 2 isoform X1 [K06491]
- NCAM1 (120622000): neural cell adhesion molecule 1 isoform X1 [K06491]
- SLAMF1 (120584276): signaling lymphocytic activation molecule family member 1 [K06536]
- 120598495: CD209 antigen-like protein C isoform X1 [K06563]
- 120599356: LOW QUALITY PROTEIN: CD209 antigen-like protein C [K06563]
- NECTIN4 (120584216): poliovirus receptor-related 4 [K06593]
- 120589627: asialoglycoprotein receptor 1 [K10063]
- NPC1 (120587554): Niemann-Pick C1 protein [K12385]
- 120584192: low affinity immunoglobulin gamma Fc region receptor II-like isoform X1 [K12560]
